Cardiolipin Biosynthesis CL(a-13:0/15:0/a-15:0/24:0) (SMP0232133)

Organism: Homo sapiens
Category: Metabolite Pathway / Metabolic

Summary:
Cardiolipin (CL) is an important component of the inner mitochondrial membrane where it constitutes about 20% of the total lipid composition. It is essential for the optimal function of numerous enzymes that are involved in mitochondrial energy metabolism (Wikipedia). Cardiolipin biosynthesis occurs mainly in the mitochondria, but there also exists an alternative synthesis route for CDP-diacylglycerol that takes place in the endoplasmic reticulum. This second route may supplement this pathway. All membrane-localized enzymes are coloured dark green in the image. First, dihydroxyacetone phosphate (or glycerone phosphate) from glycolysis is used by the cytosolic enzyme glycerol-3-phosphate dehydrogenase [NAD(+)] to synthesize sn-glycerol 3-phosphate. Second, the mitochondrial outer membrane enzyme glycerol-3-phosphate acyltransferase esterifies an acyl-group to the sn-1 position of sn-glycerol 3-phosphate to form 1-acyl-sn-glycerol 3-phosphate (lysophosphatidic acid or LPA). Third, the enzyme 1-acyl-sn-glycerol-3-phosphate acyltransferase converts LPA into phosphatidic acid (PA or 1,2-diacyl-sn-glycerol 3-phosphate) by esterifying an acyl-group to the sn-2 position of the glycerol backbone. PA is then transferred to the inner mitochondrial membrane to continue cardiolipin synthesis. Fourth, magnesium-dependent phosphatidate cytidylyltransferase catalyzes the conversion of PA into CDP-diacylglycerol. Fifth, CDP-diacylglycerol--glycerol-3-phosphate 3-phosphatidyltransferase synthesizes phosphatidylglycerophosphate (PGP). Sixth, phosphatidylglycerophosphatase and protein-tyrosine phosphatase dephosphorylates PGP to form phosphatidylglycerol (PG). Last, cardiolipin synthase catalyzes the synthesis of cardiolipin by transferring a phosphatidyl group from a second CDP-diacylglycerol to PG. It requires a divalent metal cation cofactor.

Proteins:
Glycerol-3-phosphate dehydrogenase [NAD(+)], cytoplasmic (GPD1, P21695); 1-Acyl-sn-glycerol-3-phosphate acyltransferase epsilon (AGPAT5, Q9NUQ2); Phosphatidate cytidylyltransferase 2 (CDS2, O95674); CDP-diacylglycerol--glycerol-3-phosphate 3-phosphatidyltransferase, mitochondrial (PGS1, Q32NB8); Phosphatidylglycerophosphatase and protein-tyrosine phosphatase 1 (PTPMT1, Q8WUK0); Cardiolipin synthase (CRLS1, Q9UJA2); Glycerol-3-phosphate acyltransferase

Genes in the diagram:
GPAM

Metabolites:
Anteisotridecanoyl-CoA; Coenzyme A; Cytidine monophosphate; Cytidine triphosphate; Dihydroxyacetone phosphate; Glycerol 3-phosphate; Hydrogen Ion; LysoPA(a-13:0/0:0); NAD; NADH; Pentadecanoyl-CoA; PG(16:0/16:0); Phosphate; Pyrophosphate; Water

Reactions among these elements:
1. Dihydroxyacetone phosphate + NADH => Glycerol 3-phosphate + NAD; catalyst: Glycerol-3-phosphate dehydrogenase [NAD(+)], cytoplasmic (GPD1)
2. Anteisotridecanoyl-CoA + Glycerol 3-phosphate => Coenzyme A + LysoPA(a-13:0/0:0); catalyst: Glycerol-3-phosphate acyltransferase (GPAM)

References:
PMID 16678169, PMID 21173190, PMID 22409430, PMID 16460752, PMID 24549054, PMID 7772607, PMID 14702039, PMID 17974005